One subsystem of EMBL GEMs Christensenella timonensis Marseille P2437, a genome-scale metabolic model of Christensenella timonensis Marseille P2437: 3 reactions and 3 genes.
The model file names no subsystems; reactions are grouped by the subsystem or pathway that their identifiers have in BiGG, VMH, KEGG or MetaCyc, so a group may be only a fragment of its pathway.

- 2-C-methyl-D-erythritol 2,4-cyclodiphosphate + H+ + Ferredoxin (reduced form 4:2) → 1-hydroxy-2-methyl-2-(E)-butenyl 4-diphosphate + H2O + Ferredoxin (oxidized form 4:2) in the cytosol. 2C-methyl-D-erythritol 2,4 cyclodiphosphate dehydratase, encoded by WP_066647534.1.
- Flavin adenine dinucleotide reduced + H+ + 5,10-Methylenetetrahydrofolate → 5-Methyltetrahydrofolate + Flavin adenine dinucleotide oxidized in the cytosol. 5,10-methylenetetrahydrofolate reductase (FADH2) (EC 1.7.99.5), encoded by WP_066645324.1.
- D-4'-Phosphopantothenate + CTP + L-Cysteine → N-((R)-4-Phosphopantothenoyl)-L-cysteine + CDP + H+ + Phosphate in the cytosol. Phosphopantothenate-cysteine ligase (EC 6.3.2.5), encoded by WP_066647988.1.

Subsystem: Vitamins and Cofactor Biosynthesis